A KEGG organism pathway
Organism: Uruburuella suis (Prokaryotes > Bacteria > Betaproteobacteria > Uruburuella)
Derived from the reference map by orthology, which does not show that the pathway is active here.

Reaction sequence 1:
1) Pyruvate => (S)-2-Acetolactate. (S)-2-Acetolactate + CO2 <=> 2 Pyruvate (R00226, EC 2.2.1.6). Catalysed by acetolactate synthase I/II/III large subunit: ilvB (LVJ78_02850); acetolactate synthase I/III small subunit: ilvN (LVJ78_02855).
2) (S)-2-Acetolactate <=> 3-Hydroxy-3-methyl-2-oxobutanoic acid (R05071, EC 1.1.1.86). Catalysed by ketol-acid reductoisomerase: ilvC (LVJ78_02865).
3) 3-Hydroxy-3-methyl-2-oxobutanoic acid => (R)-2,3-Dihydroxy-3-methylbutanoate. (R)-2,3-Dihydroxy-3-methylbutanoate + NADP+ <=> 3-Hydroxy-3-methyl-2-oxobutanoic acid + NADPH + H+ (R04440, EC 1.1.1.86). Catalysed by ketol-acid reductoisomerase: ilvC.
- Alternative to steps 2-3: (S)-2-Acetolactate => (R)-2,3-Dihydroxy-3-methylbutanoate. (R)-2,3-Dihydroxy-3-methylbutanoate + NADP+ <=> (S)-2-Acetolactate + NADPH + H+ (R04439, EC 1.1.1.86). Catalysed by ketol-acid reductoisomerase: ilvC.
4) (R)-2,3-Dihydroxy-3-methylbutanoate => 3-Methyl-2-oxobutanoic acid. (R)-2,3-Dihydroxy-3-methylbutanoate <=> 3-Methyl-2-oxobutanoic acid + H2O (R04441, EC 4.2.1.9). Catalysed by dihydroxy-acid dehydratase: ilvD (LVJ78_06920).
5) 3-Methyl-2-oxobutanoic acid <=> L-Valine. L-Valine + 2-Oxoglutarate <=> 3-Methyl-2-oxobutanoic acid + L-Glutamate (R01214, EC 2.6.1.42). Catalysed by branched-chain amino acid aminotransferase: LVJ78_07580.
6) New starting compound: 2-Oxobutanoate => (S)-2-Aceto-2-hydroxybutanoate. Pyruvate + 2-Oxobutanoate <=> (S)-2-Aceto-2-hydroxybutanoate + CO2 (R08648, EC 2.2.1.6). Catalysed by acetolactate synthase I/II/III large subunit: ilvB; acetolactate synthase I/III small subunit: ilvN.
7) (S)-2-Aceto-2-hydroxybutanoate <=> (R)-3-Hydroxy-3-methyl-2-oxopentanoate (R05069, EC 1.1.1.86). Catalysed by ketol-acid reductoisomerase: ilvC.
8) (R)-3-Hydroxy-3-methyl-2-oxopentanoate => (R)-2,3-Dihydroxy-3-methylpentanoate. (R)-2,3-Dihydroxy-3-methylpentanoate + NADP+ <=> (R)-3-Hydroxy-3-methyl-2-oxopentanoate + NADPH + H+ (R05068, EC 1.1.1.86). Catalysed by ketol-acid reductoisomerase: ilvC.
9) (R)-2,3-Dihydroxy-3-methylpentanoate => (S)-3-Methyl-2-oxopentanoic acid. (R)-2,3-Dihydroxy-3-methylpentanoate <=> (S)-3-Methyl-2-oxopentanoic acid + H2O (R05070, EC 4.2.1.9). Catalysed by dihydroxy-acid dehydratase: ilvD.
10) (S)-3-Methyl-2-oxopentanoic acid <=> L-Isoleucine. L-Isoleucine + 2-Oxoglutarate <=> (S)-3-Methyl-2-oxopentanoic acid + L-Glutamate (R02199, EC 2.6.1.42). Catalysed by branched-chain amino acid aminotransferase: LVJ78_07580.

Reaction sequence 2:
1) L-Aspartate => 4-Phospho-L-aspartate. ATP + L-Aspartate <=> ADP + 4-Phospho-L-aspartate (R00480, EC 2.7.2.4). Catalysed by aspartate kinase: LVJ78_10395.
2) 4-Phospho-L-aspartate => L-Aspartate 4-semialdehyde. L-Aspartate 4-semialdehyde + Orthophosphate + NADP+ <=> 4-Phospho-L-aspartate + NADPH + H+ (R02291, EC 1.2.1.11). Catalysed by aspartate-semialdehyde dehydrogenase: asd (LVJ78_11610).
3) L-Aspartate 4-semialdehyde => (2S,4S)-4-Hydroxy-2,3,4,5-tetrahydrodipicolinate. L-Aspartate 4-semialdehyde + Pyruvate <=> (2S,4S)-4-Hydroxy-2,3,4,5-tetrahydrodipicolinate + H2O (R10147, EC 4.3.3.7). Catalysed by 4-hydroxy-tetrahydrodipicolinate synthase: dapA (LVJ78_04020).
4) (2S,4S)-4-Hydroxy-2,3,4,5-tetrahydrodipicolinate => 2,3,4,5-Tetrahydrodipicolinate. 2,3,4,5-Tetrahydrodipicolinate + NAD+ + H2O <=> (2S,4S)-4-Hydroxy-2,3,4,5-tetrahydrodipicolinate + NADH + H+ (R04198, EC 1.17.1.8). Catalysed by 4-hydroxy-tetrahydrodipicolinate reductase: dapB (LVJ78_10755). Alternatively: 2,3,4,5-Tetrahydrodipicolinate + NADP+ + H2O <=> (2S,4S)-4-Hydroxy-2,3,4,5-tetrahydrodipicolinate + NADPH + H+ (R04199, EC 1.17.1.8). Catalysed by 4-hydroxy-tetrahydrodipicolinate reductase: dapB.
5) 2,3,4,5-Tetrahydrodipicolinate => N-Succinyl-2-L-amino-6-oxoheptanedioate. Succinyl-CoA + 2,3,4,5-Tetrahydrodipicolinate + H2O <=> CoA + N-Succinyl-2-L-amino-6-oxoheptanedioate (R04365, EC 2.3.1.117). Catalysed by 2,3,4,5-tetrahydropyridine-2,6-dicarboxylate N-succinyltransferase: dapD (LVJ78_10735).
6) N-Succinyl-2-L-amino-6-oxoheptanedioate => N-Succinyl-LL-2,6-diaminoheptanedioate. N-Succinyl-LL-2,6-diaminoheptanedioate + 2-Oxoglutarate <=> N-Succinyl-2-L-amino-6-oxoheptanedioate + L-Glutamate (R04475, EC 2.6.1.17). Catalysed by acetylornithine/N-succinyldiaminopimelate aminotransferase: LVJ78_08375; N-succinyldiaminopimelate aminotransferase: dapC (LVJ78_07245).
7) N-Succinyl-LL-2,6-diaminoheptanedioate => LL-2,6-Diaminoheptanedioate. N-Succinyl-LL-2,6-diaminoheptanedioate + H2O <=> Succinate + LL-2,6-Diaminoheptanedioate (R02734, EC 3.5.1.18). Catalysed by succinyl-diaminopimelate desuccinylase: dapE (LVJ78_07910).
8) LL-2,6-Diaminoheptanedioate <=> meso-2,6-Diaminoheptanedioate (R02735, EC 5.1.1.7). Catalysed by diaminopimelate epimerase: dapF (LVJ78_09565).
9) meso-2,6-Diaminoheptanedioate => L-Lysine. meso-2,6-Diaminoheptanedioate <=> L-Lysine + CO2 (R00451, EC 4.1.1.20). Catalysed by diaminopimelate decarboxylase: lysA (LVJ78_01115).

Reaction sequence 3:
1) Phosphoenolpyruvate + D-Erythrose 4-phosphate => 2-Dehydro-3-deoxy-D-arabino-heptonate 7-phosphate. Phosphoenolpyruvate + D-Erythrose 4-phosphate + H2O <=> 2-Dehydro-3-deoxy-D-arabino-heptonate 7-phosphate + Orthophosphate (R01826, EC 2.5.1.54). Catalysed by 3-deoxy-7-phosphoheptulonate synthase: aroG (LVJ78_00455).
2) 2-Dehydro-3-deoxy-D-arabino-heptonate 7-phosphate => 3-Dehydroquinate. 2-Dehydro-3-deoxy-D-arabino-heptonate 7-phosphate <=> 3-Dehydroquinate + Orthophosphate (R03083, EC 4.2.3.4). Catalysed by 3-dehydroquinate synthase: aroB (LVJ78_02985).
3) 3-Dehydroquinate => 3-Dehydroshikimate. 3-Dehydroquinate <=> 3-Dehydroshikimate + H2O (R03084, EC 4.2.1.10). Catalysed by 3-dehydroquinate dehydratase I: aroD (LVJ78_08255).
4) 3-Dehydroshikimate => Shikimate. Shikimate + NADP+ <=> 3-Dehydroshikimate + NADPH + H+ (R02413, EC 1.1.1.25). Catalysed by shikimate dehydrogenase: aroE (LVJ78_10765).
5) Shikimate => Shikimate 3-phosphate. ATP + Shikimate <=> ADP + Shikimate 3-phosphate (R02412, EC 2.7.1.71). Catalysed by shikimate kinase: LVJ78_02990.
6) Shikimate 3-phosphate => 5-O-(1-Carboxyvinyl)-3-phosphoshikimate. Phosphoenolpyruvate + Shikimate 3-phosphate <=> Orthophosphate + 5-O-(1-Carboxyvinyl)-3-phosphoshikimate (R03460, EC 2.5.1.19). Catalysed by 3-phosphoshikimate 1-carboxyvinyltransferase: aroA (LVJ78_06760).
7) 5-O-(1-Carboxyvinyl)-3-phosphoshikimate => Chorismate. 5-O-(1-Carboxyvinyl)-3-phosphoshikimate <=> Chorismate + Orthophosphate (R01714, EC 4.2.3.5). Catalysed by chorismate synthase: aroC (LVJ78_09595).

Reaction sequence 4 (genes listed for only part of it):
1) 5-Phospho-alpha-D-ribose 1-diphosphate => 1-(5-Phospho-D-ribosyl)-ATP. 1-(5-Phospho-D-ribosyl)-ATP + Diphosphate <=> ATP + 5-Phospho-alpha-D-ribose 1-diphosphate (R01071, EC 2.4.2.17). Catalysed by ATP phosphoribosyltransferase: hisG (LVJ78_03850); ATP phosphoribosyltransferase regulatory subunit: LVJ78_06565.
2) 1-(5-Phospho-D-ribosyl)-ATP => Phosphoribosyl-AMP. 1-(5-Phospho-D-ribosyl)-ATP + H2O <=> Phosphoribosyl-AMP + Diphosphate (R04035, EC 3.6.1.31). Catalysed by phosphoribosyl-ATP pyrophosphohydrolase: LVJ78_09830.
3) Phosphoribosyl-AMP => 5-(5-Phospho-D-ribosylaminoformimino)-1-(5-phosphoribosyl)-imidazole-4-carboxamide. Phosphoribosyl-AMP + H2O <=> 5-(5-Phospho-D-ribosylaminoformimino)-1-(5-phosphoribosyl)-imidazole-4-carboxamide (R04037, EC 3.5.4.19). Catalysed by phosphoribosyl-AMP cyclohydrolase: hisI (LVJ78_09840).
4) 5-(5-Phospho-D-ribosylaminoformimino)-1-(5-phosphoribosyl)-imidazole-4-carboxamide <=> N-(5'-Phospho-D-1'-ribulosylformimino)-5-amino-1-(5''-phospho-D-ribosyl)-4-imidazolecarboxamide (R04640, EC 5.3.1.16). Catalysed by phosphoribosylformimino-5-aminoimidazole carboxamide ribotide isomerase: hisA (LVJ78_09870).
5) N-(5'-Phospho-D-1'-ribulosylformimino)-5-amino-1-(5''-phospho-D-ribosyl)-4-imidazolecarboxamide => D-erythro-1-(Imidazol-4-yl)glycerol 3-phosphate. N-(5'-Phospho-D-1'-ribulosylformimino)-5-amino-1-(5''-phospho-D-ribosyl)-4-imidazolecarboxamide + L-Glutamine <=> D-erythro-1-(Imidazol-4-yl)glycerol 3-phosphate + 1-(5'-Phosphoribosyl)-5-amino-4-imidazolecarboxamide + L-Glutamate (R04558, EC 4.3.2.10). Catalysed by imidazole glycerol-phosphate synthase subunit HisF: hisF (LVJ78_09860); imidazole glycerol-phosphate synthase subunit HisH: hisH (LVJ78_09875).
6) D-erythro-1-(Imidazol-4-yl)glycerol 3-phosphate => 3-(Imidazol-4-yl)-2-oxopropyl phosphate. D-erythro-1-(Imidazol-4-yl)glycerol 3-phosphate <=> 3-(Imidazol-4-yl)-2-oxopropyl phosphate + H2O (R03457, EC 4.2.1.19). Catalysed by imidazoleglycerol-phosphate dehydratase: hisB (LVJ78_09915).
7) 3-(Imidazol-4-yl)-2-oxopropyl phosphate => L-Histidinol phosphate. L-Histidinol phosphate + 2-Oxoglutarate <=> 3-(Imidazol-4-yl)-2-oxopropyl phosphate + L-Glutamate (R03243, EC 2.6.1.9). Catalysed by histidinol-phosphate aminotransferase: hisC (LVJ78_09920).
8) L-Histidinol phosphate => L-Histidinol. Reaction R03013. No gene is listed for this step.
9) L-Histidinol => L-Histidinal. L-Histidinol + NAD+ <=> L-Histidinal + NADH + H+ (R03012, EC 1.1.1.23). Catalysed by histidinol dehydrogenase: hisD (LVJ78_03840).
10) L-Histidinal => L-Histidine. L-Histidinal + H2O + NAD+ <=> L-Histidine + NADH + H+ (R01163, EC 1.1.1.23). Catalysed by histidinol dehydrogenase: hisD.

Reaction sequence 5:
1) Chorismate => Anthranilate. Chorismate + Ammonia <=> Anthranilate + Pyruvate + H2O (R00985, EC 4.1.3.27). Catalysed by anthranilate synthase component I: trpE (LVJ78_06515); anthranilate synthase component II: LVJ78_09060. Alternatively: Chorismate + L-Glutamine <=> Anthranilate + Pyruvate + L-Glutamate (R00986, EC 4.1.3.27). Catalysed by anthranilate synthase component I: trpE; anthranilate synthase component II: LVJ78_09060.
2) Anthranilate => N-(5-Phospho-D-ribosyl)anthranilate. N-(5-Phospho-D-ribosyl)anthranilate + Diphosphate <=> Anthranilate + 5-Phospho-alpha-D-ribose 1-diphosphate (R01073, EC 2.4.2.18). Catalysed by anthranilate phosphoribosyltransferase: trpD (LVJ78_09055).
3) N-(5-Phospho-D-ribosyl)anthranilate <=> 1-(2-Carboxyphenylamino)-1-deoxy-D-ribulose 5-phosphate (R03509, EC 5.3.1.24). Catalysed by phosphoribosylanthranilate isomerase: LVJ78_04505.
4) 1-(2-Carboxyphenylamino)-1-deoxy-D-ribulose 5-phosphate => Indoleglycerol phosphate. 1-(2-Carboxyphenylamino)-1-deoxy-D-ribulose 5-phosphate <=> Indoleglycerol phosphate + CO2 + H2O (R03508, EC 4.1.1.48). Catalysed by indole-3-glycerol phosphate synthase: trpC (LVJ78_01275).
5) Indoleglycerol phosphate => L-Tryptophan. L-Serine + Indoleglycerol phosphate <=> L-Tryptophan + D-Glyceraldehyde 3-phosphate + H2O (R02722, EC 4.2.1.20). Catalysed by tryptophan synthase alpha chain: trpA (LVJ78_08035); tryptophan synthase beta chain: trpB (LVJ78_04510), trpB (LVJ78_10365).

Reaction sequence 6:
1) L-Glutamate => N-Acetyl-L-glutamate. Acetyl-CoA + L-Glutamate <=> CoA + N-Acetyl-L-glutamate (R00259, EC 2.3.1.1). Catalysed by glutamate N-acetyltransferase / amino-acid N-acetyltransferase: argJ (LVJ78_01320); amino-acid N-acetyltransferase: argA (LVJ78_10825).
2) N-Acetyl-L-glutamate => N-Acetyl-L-glutamate 5-phosphate. ATP + N-Acetyl-L-glutamate <=> ADP + N-Acetyl-L-glutamate 5-phosphate (R02649, EC 2.7.2.8). Catalysed by acetylglutamate kinase: argB (LVJ78_05070).
3) N-Acetyl-L-glutamate 5-phosphate => N-Acetyl-L-glutamate 5-semialdehyde. N-Acetyl-L-glutamate 5-semialdehyde + Orthophosphate + NADP+ <=> N-Acetyl-L-glutamate 5-phosphate + NADPH + H+ (R03443, EC 1.2.1.38). Catalysed by N-acetyl-gamma-glutamyl-phosphate reductase: argC (LVJ78_02650).
4) N-Acetyl-L-glutamate 5-semialdehyde => N-Acetylornithine. N-Acetylornithine + 2-Oxoglutarate <=> N-Acetyl-L-glutamate 5-semialdehyde + L-Glutamate (R02283, EC 2.6.1.11). Catalysed by acetylornithine/N-succinyldiaminopimelate aminotransferase: LVJ78_08375.
5) N-Acetylornithine => L-Ornithine. N-Acetylornithine + H2O <=> Acetate + L-Ornithine (R00669, EC 3.5.1.16). Catalysed by acetylornithine deacetylase: argE (LVJ78_11950). Alternatively: N-Acetylornithine + L-Glutamate <=> L-Ornithine + N-Acetyl-L-glutamate (R02282, EC 2.3.1.35). Catalysed by glutamate N-acetyltransferase / amino-acid N-acetyltransferase: argJ.

Reaction sequence 7:
1) Glycerone phosphate <=> D-Glyceraldehyde 3-phosphate. D-Glyceraldehyde 3-phosphate <=> Glycerone phosphate (R01015, EC 5.3.1.1). Catalysed by triosephosphate isomerase (TIM): tpiA (LVJ78_02425).
2) D-Glyceraldehyde 3-phosphate <=> 3-Phospho-D-glyceroyl phosphate. D-Glyceraldehyde 3-phosphate + Orthophosphate + NAD+ <=> 3-Phospho-D-glyceroyl phosphate + NADH + H+ (R01061, EC 1.2.1.12). Catalysed by glyceraldehyde 3-phosphate dehydrogenase (phosphorylating): gap (LVJ78_00235), gap (LVJ78_07525).
3) 3-Phospho-D-glyceroyl phosphate <=> 3-Phospho-D-glycerate. ATP + 3-Phospho-D-glycerate <=> ADP + 3-Phospho-D-glyceroyl phosphate (R01512, EC 2.7.2.3). Catalysed by phosphoglycerate kinase: LVJ78_11155.
4) 3-Phospho-D-glycerate <=> 2-Phospho-D-glycerate. 2-Phospho-D-glycerate <=> 3-Phospho-D-glycerate (R01518, EC 5.4.2.11). Catalysed by 2,3-bisphosphoglycerate-dependent phosphoglycerate mutase: LVJ78_00365.
5) 2-Phospho-D-glycerate <=> Phosphoenolpyruvate. 2-Phospho-D-glycerate <=> Phosphoenolpyruvate + H2O (R00658, EC 4.2.1.11). Catalysed by enolase 1/2/3: eno (LVJ78_07755).
6) Phosphoenolpyruvate => Pyruvate. ATP + Pyruvate <=> ADP + Phosphoenolpyruvate (R00200, EC 2.7.1.40). Catalysed by pyruvate kinase: pyk (LVJ78_11940).

Reaction sequence 8:
1) L-Aspartate => 4-Phospho-L-aspartate. Reaction R00480 (LVJ78_10395), as in step 1 of reaction sequence 2.
2) 4-Phospho-L-aspartate => L-Aspartate 4-semialdehyde. Reaction R02291 (asd), as in step 2 of reaction sequence 2.
3) L-Aspartate 4-semialdehyde => L-Homoserine. L-Homoserine + NAD+ <=> L-Aspartate 4-semialdehyde + NADH + H+ (R01773, EC 1.1.1.3). Catalysed by homoserine dehydrogenase: LVJ78_06150. Alternatively: L-Homoserine + NADP+ <=> L-Aspartate 4-semialdehyde + NADPH + H+ (R01775, EC 1.1.1.3). Catalysed by homoserine dehydrogenase: LVJ78_06150.
4) L-Homoserine => O-Phospho-L-homoserine. ATP + L-Homoserine <=> ADP + O-Phospho-L-homoserine (R01771, EC 2.7.1.39). Catalysed by homoserine kinase type II: thrB (LVJ78_02380).
5) O-Phospho-L-homoserine => L-Threonine. O-Phospho-L-homoserine + H2O <=> L-Threonine + Orthophosphate (R01466, EC 4.2.3.1). Catalysed by threonine synthase: thrC (LVJ78_08530).

Reaction sequence 9:
1) D-Fructose 6-phosphate + D-Glyceraldehyde 3-phosphate <=> D-Erythrose 4-phosphate + D-Xylulose 5-phosphate (R01067, EC 2.2.1.1). Catalysed by transketolase: tkt (LVJ78_03865).
2) D-Erythrose 4-phosphate + D-Fructose 6-phosphate <=> Sedoheptulose 7-phosphate + D-Glyceraldehyde 3-phosphate. Sedoheptulose 7-phosphate + D-Glyceraldehyde 3-phosphate <=> D-Erythrose 4-phosphate + D-Fructose 6-phosphate (R08575, EC 2.2.1.2). Catalysed by transaldolase: tal (LVJ78_10635).
3) Sedoheptulose 7-phosphate + D-Glyceraldehyde 3-phosphate <=> D-Ribose 5-phosphate + D-Xylulose 5-phosphate (R01641, EC 2.2.1.1). Catalysed by transketolase: tkt.
4) D-Xylulose 5-phosphate <=> D-Ribulose 5-phosphate. D-Ribulose 5-phosphate <=> D-Xylulose 5-phosphate (R01529, EC 5.1.3.1). Catalysed by ribulose-phosphate 3-epimerase: rpe (LVJ78_06380).
5) D-Ribulose 5-phosphate <=> D-Ribose 5-phosphate. D-Ribose 5-phosphate <=> D-Ribulose 5-phosphate (R01056, EC 5.3.1.6). Catalysed by ribose 5-phosphate isomerase A: rpiA (LVJ78_07495).

Reaction sequence 10:
1) Chorismate <=> Prephenate (R01715, EC 5.4.99.5). Catalysed by chorismate mutase / prephenate dehydratase: pheA (LVJ78_08830).
2) Prephenate => Phenylpyruvate. Prephenate <=> Phenylpyruvate + H2O + CO2 (R01373, EC 4.2.1.51). Catalysed by chorismate mutase / prephenate dehydratase: pheA.
3) Phenylpyruvate => L-Phenylalanine. L-Phenylalanine + 2-Oxoglutarate <=> Phenylpyruvate + L-Glutamate (R00694, EC 2.6.1.1, 2.6.1.57, 2.6.1.9). Catalysed by aspartate aminotransferase: LVJ78_06665; histidinol-phosphate aminotransferase: hisC; aromatic-amino-acid transaminase: LVJ78_08495.

Reaction sequence 11:
1) Chorismate => Prephenate. Reaction R01715 (pheA), as in step 1 of reaction sequence 10.
2) Prephenate => 3-(4-Hydroxyphenyl)pyruvate. Prephenate + NAD+ <=> 3-(4-Hydroxyphenyl)pyruvate + CO2 + NADH + H+ (R01728, EC 1.3.1.12). Catalysed by prephenate dehydrogenase: LVJ78_02705.
3) 3-(4-Hydroxyphenyl)pyruvate => L-Tyrosine. L-Tyrosine + 2-Oxoglutarate <=> 3-(4-Hydroxyphenyl)pyruvate + L-Glutamate (R00734, EC 2.6.1.1, 2.6.1.57, 2.6.1.9). Catalysed by aspartate aminotransferase: LVJ78_06665; histidinol-phosphate aminotransferase: hisC; aromatic-amino-acid transaminase: LVJ78_08495.

Reaction sequence 12:
1) Oxaloacetate + Acetyl-CoA => Citrate. Citrate + CoA <=> Acetyl-CoA + H2O + Oxaloacetate (R00351, EC 2.3.3.1, 2.3.3.5). Catalysed by citrate synthase: gltA (LVJ78_09500); 2-methylcitrate synthase: prpC (LVJ78_10420).
2) Citrate => Isocitrate. Citrate <=> cis-Aconitate + H2O (R01325, EC 4.2.1.3). Catalysed by aconitate hydratase 2 / 2-methylisocitrate dehydratase: acnB (LVJ78_10695). Then: Isocitrate <=> cis-Aconitate + H2O (R01900, EC 4.2.1.3). Catalysed by aconitate hydratase 2 / 2-methylisocitrate dehydratase: acnB. Alternatively: Citrate <=> Isocitrate (R01324, EC 4.2.1.3). Catalysed by aconitate hydratase 2 / 2-methylisocitrate dehydratase: acnB.
3) Isocitrate => 2-Oxoglutarate. Isocitrate + NADP+ <=> Oxalosuccinate + NADPH + H+ (R01899, EC 1.1.1.42). Catalysed by isocitrate dehydrogenase: icd (LVJ78_06465). Then: Oxalosuccinate <=> 2-Oxoglutarate + CO2 (R00268, EC 1.1.1.42). Catalysed by isocitrate dehydrogenase: icd. Alternatively: Isocitrate + NADP+ <=> 2-Oxoglutarate + CO2 + NADPH + H+ (R00267, EC 1.1.1.42). Catalysed by isocitrate dehydrogenase: icd.

Reaction sequence 13:
1) L-Glutamate => L-Glutamyl 5-phosphate. ATP + L-Glutamate <=> ADP + L-Glutamyl 5-phosphate (R00239, EC 2.7.2.11). Catalysed by glutamate 5-kinase: proB (LVJ78_12065).
2) L-Glutamyl 5-phosphate => L-Glutamate 5-semialdehyde. L-Glutamate 5-semialdehyde + Orthophosphate + NADP+ <=> L-Glutamyl 5-phosphate + NADPH + H+ (R03313, EC 1.2.1.41). Catalysed by glutamate-5-semialdehyde dehydrogenase: LVJ78_03290.
3) L-Glutamate 5-semialdehyde => (S)-1-Pyrroline-5-carboxylate. L-Glutamate 5-semialdehyde <=> (S)-1-Pyrroline-5-carboxylate + H2O (R03314). Non-enzymatic.
4) (S)-1-Pyrroline-5-carboxylate => L-Proline. L-Proline + NADP+ <=> (S)-1-Pyrroline-5-carboxylate + NADPH + H+ (R01251, EC 1.5.1.2). Catalysed by pyrroline-5-carboxylate reductase: proC (LVJ78_12260).

Reaction sequence 14:
1) Carbamoyl phosphate + L-Ornithine => L-Citrulline. Carbamoyl phosphate + L-Ornithine <=> Orthophosphate + L-Citrulline (R01398, EC 2.1.3.3). Catalysed by ornithine carbamoyltransferase: LVJ78_07905.
2) L-Citrulline + L-Aspartate => N-(L-Arginino)succinate. ATP + L-Citrulline + L-Aspartate <=> AMP + Diphosphate + N-(L-Arginino)succinate (R01954, EC 6.3.4.5). Catalysed by argininosuccinate synthase: argG (LVJ78_03410).
3) N-(L-Arginino)succinate => L-Arginine + Fumarate. N-(L-Arginino)succinate <=> Fumarate + L-Arginine (R01086, EC 4.3.2.1). Catalysed by argininosuccinate lyase: argH (LVJ78_07180).

Reaction sequence 15:
1) L-Serine => O-Acetyl-L-serine. L-Serine + Acetyl-CoA <=> O-Acetyl-L-serine + CoA (R00586, EC 2.3.1.30). Catalysed by serine O-acetyltransferase: cysE (LVJ78_03195).
2) O-Acetyl-L-serine + Hydrogen sulfide => L-Cysteine. O-Acetyl-L-serine + Hydrogen sulfide <=> L-Cysteine + Acetate (R00897, EC 2.5.1.47). Catalysed by cysteine synthase: cysK (LVJ78_09550).

Reaction sequence 16 (genes listed for only part of it):
1) L-Aspartate => 4-Phospho-L-aspartate. Reaction R00480 (LVJ78_10395), as in step 1 of reaction sequence 2.
2) 4-Phospho-L-aspartate => L-Aspartate 4-semialdehyde. Reaction R02291 (asd), as in step 2 of reaction sequence 2.
3) L-Aspartate 4-semialdehyde => L-Homoserine. Reaction R01773 (LVJ78_06150), as in step 3 of reaction sequence 8. Alternatively: Reaction R01775 (LVJ78_06150), as in step 3 of reaction sequence 8.
4) L-Homoserine => O-Succinyl-L-homoserine. Succinyl-CoA + L-Homoserine <=> CoA + O-Succinyl-L-homoserine (R01777, EC 2.3.1.46). Catalysed by homoserine O-acetyltransferase/O-succinyltransferase: LVJ78_06905.
5) O-Succinyl-L-homoserine => L-Cystathionine. O-Succinyl-L-homoserine + L-Cysteine <=> L-Cystathionine + Succinate (R03260, EC 2.5.1.48). Catalysed by cystathionine gamma-synthase: LVJ78_02590.
6) From the product of step 3: L-Homoserine => O-Phospho-L-homoserine. Reaction R01771 (thrB), as in step 4 of reaction sequence 8.
7) O-Phospho-L-homoserine => L-Cystathionine. Reaction R13363. No gene is listed for this step.
8) L-Cystathionine => L-Homocysteine. Reaction R01286. No gene is listed for this step.
9) L-Homocysteine => L-Methionine. 5-Methyltetrahydropteroyltri-L-glutamate + L-Homocysteine <=> Tetrahydropteroyltri-L-glutamate + L-Methionine (R04405, EC 2.1.1.14). Catalysed by 5-methyltetrahydropteroyltriglutamate--homocysteine methyltransferase: metE (LVJ78_00930).

Reaction sequence 17 (genes listed for only part of it):
1) Pyruvate => (R)-2-Methylmalate. Reaction R07399. No gene is listed for this step.
2) (R)-2-Methylmalate => 2-Methylmaleate. (R)-2-Methylmalate <=> 2-Methylmaleate + H2O (R03896, EC 4.2.1.35). Catalysed by 3-isopropylmalate/(R)-2-methylmalate dehydratase large subunit: leuC (LVJ78_06525); 3-isopropylmalate/(R)-2-methylmalate dehydratase small subunit: leuD (LVJ78_06545).
3) 2-Methylmaleate => D-erythro-3-Methylmalate. 2-Methylmaleate + H2O <=> D-erythro-3-Methylmalate (R03898, EC 4.2.1.35). Catalysed by 3-isopropylmalate/(R)-2-methylmalate dehydratase large subunit: leuC; 3-isopropylmalate/(R)-2-methylmalate dehydratase small subunit: leuD.
4) D-erythro-3-Methylmalate => 2-Oxobutanoate. 2-Oxobutanoate + CO2 + NADH + H+ <=> D-erythro-3-Methylmalate + NAD+ (R00994, EC 1.1.1.85). Catalysed by 3-isopropylmalate dehydrogenase: leuB (LVJ78_04960).

Reaction sequence 18 (genes listed for only part of it):
1) L-Methionine => S-Adenosyl-L-methionine. Orthophosphate + Diphosphate + S-Adenosyl-L-methionine <=> ATP + L-Methionine + H2O (R00177, EC 2.5.1.6). Catalysed by S-adenosylmethionine synthetase: metK (LVJ78_10725).
2) S-Adenosyl-L-methionine => S-Adenosyl-L-homocysteine. Reaction R10404. No gene is listed for this step.
3) S-Adenosyl-L-homocysteine => S-Ribosyl-L-homocysteine. S-Adenosyl-L-homocysteine + H2O <=> S-Ribosyl-L-homocysteine + Adenine (R00194, EC 3.2.2.9). Catalysed by adenosylhomocysteine nucleosidase: LVJ78_08265.
4) S-Ribosyl-L-homocysteine => L-Homocysteine. S-Ribosyl-L-homocysteine <=> (S)-4,5-Dihydroxypentane-2,3-dione + L-Homocysteine (R01291, EC 4.4.1.21). Catalysed by S-ribosylhomocysteine lyase: luxS (LVJ78_00805).
5) L-Homocysteine => L-Cystathionine. Reaction R10305. No gene is listed for this step.
6) L-Cystathionine => L-Cysteine. Reaction R01001. No gene is listed for this step.

Reaction sequence 19 (genes listed for only part of it):
1) 3-Phospho-D-glycerate <=> 3-Phosphonooxypyruvate. Reaction R01513. No gene is listed for this step.
2) 3-Phosphonooxypyruvate <=> O-Phospho-L-serine. O-Phospho-L-serine + 2-Oxoglutarate <=> 3-Phosphonooxypyruvate + L-Glutamate (R04173, EC 2.6.1.52). Catalysed by phosphoserine aminotransferase: serC (LVJ78_02550).
3) O-Phospho-L-serine => L-Serine. O-Phospho-L-serine + H2O <=> L-Serine + Orthophosphate (R00582, EC 3.1.3.3). Catalysed by phosphoserine phosphatase: serB (LVJ78_04440).

Further reactions:
- N-Acetyl-L-citrulline => L-Citrulline. N-Acetyl-L-citrulline + H2O <=> Acetate + L-Citrulline (R09107, EC 3.5.1.16). Catalysed by acetylornithine deacetylase: argE.
- L-Threonine => 2-Oxobutanoate. L-Threonine <=> 2-Oxobutanoate + Ammonia (R00996, EC 4.3.1.19). Catalysed by threonine dehydratase: ilvA (LVJ78_06600).
- D-Fructose 1,6-bisphosphate <=> D-Glyceraldehyde 3-phosphate. D-Fructose 1,6-bisphosphate <=> Glycerone phosphate + D-Glyceraldehyde 3-phosphate (R01068, EC 4.1.2.13). Catalysed by fructose-bisphosphate aldolase, class II: fba (LVJ78_11205).
- Prephenate => L-Arogenate. Oxaloacetate + L-Arogenate <=> L-Aspartate + Prephenate (R01731, EC 2.6.1.57). Catalysed by aromatic-amino-acid transaminase: LVJ78_08495.
- L-Arogenate => L-Phenylalanine. L-Arogenate <=> L-Phenylalanine + H2O + CO2 (R00691, EC 4.2.1.51). Catalysed by chorismate mutase / prephenate dehydratase: pheA.
- D-Ribose 5-phosphate => 5-Phospho-alpha-D-ribose 1-diphosphate. ATP + D-Ribose 5-phosphate <=> AMP + 5-Phospho-alpha-D-ribose 1-diphosphate (R01049, EC 2.7.6.1). Catalysed by ribose-phosphate pyrophosphokinase: LVJ78_05195.
- 3-Methyl-2-oxobutanoic acid => alpha-Isopropylmalate. alpha-Isopropylmalate + CoA <=> Acetyl-CoA + 3-Methyl-2-oxobutanoic acid + H2O (R01213, EC 2.3.3.13). Catalysed by 2-isopropylmalate synthase: LVJ78_02770.
- alpha-Isopropylmalate => (2R,3S)-3-Isopropylmalate. (2R,3S)-3-Isopropylmalate <=> alpha-Isopropylmalate (R10170, EC 4.2.1.33). Catalysed by 3-isopropylmalate/(R)-2-methylmalate dehydratase large subunit: leuC; 3-isopropylmalate/(R)-2-methylmalate dehydratase small subunit: leuD.
- (2R,3S)-3-Isopropylmalate => 4-Methyl-2-oxopentanoate. (2R,3S)-3-Isopropylmalate + NAD+ <=> 4-Methyl-2-oxopentanoate + CO2 + NADH + H+ (R10052, EC 1.1.1.85). Catalysed by 3-isopropylmalate dehydrogenase: leuB.
- L-Aspartate <=> Oxaloacetate. L-Aspartate + 2-Oxoglutarate <=> Oxaloacetate + L-Glutamate (R00355, EC 2.6.1.1). Catalysed by aspartate aminotransferase: LVJ78_06665.
- L-Glutamate => L-Glutamine. ATP + L-Glutamate + Ammonia <=> ADP + Orthophosphate + L-Glutamine (R00253, EC 6.3.1.2). Catalysed by glutamine synthetase: glnA (LVJ78_10770).
- L-Glutamine => L-Glutamate. 2 L-Glutamate + NADP+ <=> L-Glutamine + 2-Oxoglutarate + NADPH + H+ (R00114, EC 1.4.1.13). Catalysed by glutamate synthase (NADPH) large chain: gltB (LVJ78_05655); glutamate synthase (NADPH) small chain: LVJ78_05660.
- L-Threonine <=> Glycine. L-Threonine <=> Glycine + Acetaldehyde (R00751, EC 4.1.2.48). Catalysed by threonine aldolase: LVJ78_00265.
- Glycine <=> L-Serine. 5,10-Methylenetetrahydrofolate + Glycine + H2O <=> Tetrahydrofolate + L-Serine (R00945, EC 2.1.2.1). Catalysed by glycine hydroxymethyltransferase: LVJ78_06430.
- L-Serine => Pyruvate. L-Serine <=> Pyruvate + Ammonia (R00220, EC 4.3.1.17, 4.3.1.19). Catalysed by L-serine dehydratase: LVJ78_01820; threonine dehydratase: ilvA.
- (S)-1-Pyrroline-5-carboxylate => L-Proline. L-Proline + NAD+ <=> (S)-1-Pyrroline-5-carboxylate + NADH + H+ (R01248, EC 1.5.1.2). Catalysed by pyrroline-5-carboxylate reductase: proC.
- O-Phospho-L-serine => L-Cysteine. O-Phospho-L-serine + Hydrogen sulfide <=> L-Cysteine + Orthophosphate (R07274, EC 2.5.1.47). Catalysed by cysteine synthase: cysK.
- O-Acetyl-L-serine => S-Sulfo-L-cysteine. O-Acetyl-L-serine + Thiosulfate <=> S-Sulfo-L-cysteine + Acetate (R03132, EC 2.5.1.144). Catalysed by S-sulfo-L-cysteine synthase (O-acetyl-L-serine-dependent): cysM (LVJ78_03990).
- L-Histidinol => L-Histidine. L-Histidinol + 2 NAD+ + H2O <=> L-Histidine + 2 NADH + 2 H+ (R01158, EC 1.1.1.23). Catalysed by histidinol dehydrogenase: hisD.
- L-Leucine <=> 4-Methyl-2-oxopentanoate. L-Leucine + 2-Oxoglutarate <=> 4-Methyl-2-oxopentanoate + L-Glutamate (R01090, EC 2.6.1.42). Catalysed by branched-chain amino acid aminotransferase: LVJ78_07580.

The pathway described above: Biosynthesis of amino acids - Uruburuella suis
KEGG pathway usu01230
Class: Pathway map

Modules complete in this genome:
- Valine/isoleucine biosynthesis, pyruvate => valine / 2-oxobutanoate => isoleucine (M00019)
- Cysteine biosynthesis, serine => cysteine (M00021)
- Shikimate pathway, phosphoenolpyruvate + erythrose-4P => chorismate (M00022)
- Tryptophan biosynthesis, chorismate => tryptophan (M00023)
- Phenylalanine biosynthesis, chorismate => phenylpyruvate => phenylalanine (M00024)
- Tyrosine biosynthesis, chorismate => HPP => tyrosine (M00025)
- Histidine biosynthesis, PRPP => histidine (M00026)
- Ornithine biosynthesis, glutamate => ornithine (M00028)
- Citrate cycle, first carbon oxidation, oxaloacetate => 2-oxoglutarate (M00010)
- Glycolysis, core module involving three-carbon compounds (M00002)
- PRPP biosynthesis, ribose-5P => PRPP (M00005)
- Pentose phosphate pathway, non-oxidative phase, fructose-6P => ribose-5P (M00007)
- Proline biosynthesis, glutamate => proline (M00015)
- Lysine biosynthesis, succinyl-DAP pathway, aspartate => lysine (M00016)
- Threonine biosynthesis, aspartate => homoserine => threonine (M00018)
- Isoleucine biosynthesis, threonine => 2-oxobutanoate => isoleucine (M00570)
- Leucine biosynthesis, 2-oxoisovalerate => 2-oxoisocaproate (M00432)
- Arginine biosynthesis, ornithine => arginine (M00844)
